AGORA2 Klebsiella pneumoniae KP 11: Pyruvate metabolism
Organism: Klebsiella pneumoniae KP 11
38 reactions and 87 genes.
Reactions are grouped by the subsystem they have in other AGORA2 strains.

reaction | equation | compartment | EC | gene rule | PMID
S-(2-Hydroxyacyl)glutathione hydrolase | H2O + S-(2-Hydroxyacyl)glutathione <-> 2-Hydroxy carboxylate + Reduced glutathione | cytoplasm | - | WP_020803841.1 | -
Lactoylglutathione Lyase | Reduced glutathione + methylglyoxal -> (R)-S-lactoylglutathionate(1-) | cytoplasm | 4.4.1.5 | WP_002907764.1 or HK52_RS09270 | -
Hydroxyacylglutathione Hydrolase | H2O + (R)-S-lactoylglutathionate(1-) -> Reduced glutathione + H+ + D-lactate | cytoplasm | 3.1.2.6 | WP_020804770.1 or HK52_RS07650 or WP_020803841.1 | -
D-Lactate dehydrogenase irreversible | 2 Ferricytochrome c + D-lactate -> 2 Ferrocytochrome C + 2 H+ + Pyruvate | cytoplasm | 1.1.2.4, 1.1.2.5 | HK52_RS14935 or WP_002912827.1 or HK52_RS19180 | -
2-aceto-2-hydroxybutanoate synthase | 2-Oxobutanoate + H+ + Pyruvate -> (S)-2-Aceto-2-hydroxybutanoate + CO2 | cytoplasm | 2.2.1.6 | WP_004173858.1 or WP_020804271.1 | -
acetylenedicarboxylate carboxy-lyase (pyruvate-forming) | Acetylenedicarboxylate + H2O + H+ <-> CO2 + Pyruvate | cytoplasm | - | WP_020804192.1 | -
4-hydroxy-2-oxohexanoate pyruvate-lyase (propanal-forming) | Propanal + Pyruvate <-> 4-Hydroxy-2-oxohexanoate | cytoplasm | - | WP_020803590.1 or HK52_RS25415 | -
D-Lactate Dehydrogenase | D-lactate + NAD+ <-> H+ + NADH + Pyruvate | cytoplasm | 1.1.1.28 | HK52_RS14935 or WP_002912827.1 or HK52_RS19180 or WP_002912827.1 or HK52_RS19180 or HK52_RS14935 | -
pyruvate formate lyase | CoA + Pyruvate -> Acetyl-CoA + Formate | cytoplasm | 2.3.1.54 | HK52_RS05005 or HK52_RS11455 or HK52_RS19715 or HK52_RS11460 or HK52_RS06060 | -
acetaldehyde dehydrogenase (acetylating) | Acetaldehyde + CoA + NAD+ <-> Acetyl-CoA + H+ + NADH | cytoplasm | 1.2.1.10 | HK52_RS12870 or WP_004215154.1 or HK52_RS20265 | -
Acetyl-CoA:carbon-dioxide ligase (ADP-forming) | Acetyl-CoA + Carboxybiotin-carboxyl-carrier protein -> Holocarboxylase (biotin covalent bound to Lys residue of apoC) + Malonyl-CoA | cytoplasm | 6.4.1.2 | HK52_RS10215 and HK52_RS12965 | -
Pyruvate-flavodoxin oxidoreductase (EC 1.2.7.-) | Acetyl-CoA + CO2 + Reduced ferredoxin <-> CoA + Oxidized ferredoxin + H+ + Pyruvate | cytoplasm | 1.2.7.1 | HK52_RS19195 | -
pyruvate oxidase | H2O + Pyruvate + Ubiquinone-8 -> Acetate + CO2 + Ubiquinol-8 | cytoplasm | 1.2.2.2 | HK52_RS18365 | -
acetate kinase | Acetate + ATP <-> Acetyl phosphate + ADP | cytoplasm | 2.7.2.1 | HK52_RS05010 or WP_002913195.1 or HK52_RS13090 or HK52_RS05010 or WP_004185484.1 | -
acylphosphatase (2) | Acetyl phosphate + H2O -> Acetate + H+ + phosphate | cytoplasm | 3.6.1.7 | HK52_RS09605 | -
phosphotransacetylase | Acetyl-CoA + phosphate <-> Acetyl phosphate + CoA | cytoplasm | 2.3.1.8 | WP_004149263.1 or WP_002913196.1 or HK52_RS13085 | -
pyruvate decarboxylase | H+ + Pyruvate -> Acetaldehyde + CO2 | cytoplasm | 4.1.1.1 | HK52_RS07735 or HK52_RS07735 | -
pyruvate oxidase | H+ + O2 + phosphate + Pyruvate -> Acetyl phosphate + CO2 + Hydrogen peroxide | cytoplasm | 1.2.3.3 | WP_004176700.1 | -
Formate-hydrogen lyase | Formate + H+ -> CO2 + Hydrogen | cytoplasm | 1.2.1.2, 1.12.1.2 | - | -
D-lactate dehydrogenase | D-lactate + Ubiquinone-8 -> Pyruvate + Ubiquinol-8 | cytoplasm | 1.1.2.4 | WP_002912827.1 or HK52_RS19180 or HK52_RS14935 | -
L-Citramalyl-CoA hydro-lyase | (3S)-citramalyl-CoA(5-) <-> H2O + itaconyl-CoA(5-) | cytoplasm | - | HK52_RS03025 | -
aldehyde dehydrogenase (aminoacetaldehyde, nad[c]) | Aminoacetaldehyde + H2O + NAD+ <-> Glycine + 2 H+ + NADH | cytoplasm | 1.2.1.3 | HK52_RS21750 or WP_004174747.1 or WP_004151779.1 or HK52_RS22685 or WP_029497404.1 or WP_004174893.1 or HK52_RS06225 or WP_004224547.1 or WP_002901243.1 or WP_016946081.1 | -
acetoin dehydrogenase | (R)-Acetoin + NAD+ -> Diacetyl + H+ + NADH | cytoplasm | 1.1.1.5 | HK52_RS14535 | -
(R)-Acetoin racemase | (R)-Acetoin <-> (S)-Acetoin | cytoplasm | - | HK52_RS03820 or HK52_RS00855 or HK52_RS05650 or WP_020804867.1 | -
2-Oxogluterate synthase | CO2 + NADH + Succinyl-CoA -> 2-Oxoglutarate + CoA + NAD+ | cytoplasm | 1.2.4.2, 1.8.1.4, 2.3.1.61 | HK52_RS24190 or HK52_RS24185 | -
alcohol dehydrogenase (glycerol) | D-Glyceraldehyde + H+ + NADH <-> Glycerol + NAD+ | cytoplasm | 1.1.1.1 | WP_004177639.1 or HK52_RS03450 or WP_004151585.1 or WP_020804114.1 or WP_020804016.1 or WP_004179774.1 or HK52_RS26970 or HK52_RS09150 or WP_032410837.1 or WP_020804163.1 or HK52_RS06650 or HK52_RS17160 or HK52_RS12870 or HK52_RS22000 | -
alcohol dehydrogenase Propanal | H+ + NADH + Propanal <-> NAD+ + 1-Propanol | cytoplasm | - | WP_020803713.1 or HK52_RS23630 | -
Dihydroxyacetone phosphotransferase | glycerone + Phosphoenolpyruvate -> Dihydroxyacetone phosphate + Pyruvate | cytoplasm | 2.7.1.121 | HK52_RS23590 or HK52_RS23590 or HK52_RS23590 or HK52_RS23595 or HK52_RS23590 or HK52_RS23600 | -
Methylglyoxal Synthase | Dihydroxyacetone phosphate -> methylglyoxal + phosphate | cytoplasm | 4.2.3.3 | WP_002898432.1 or HK52_RS04690 | -
2-Hydroxyethylenedicarboxylate hydro-lyase | enol-Oxaloacetate <-> Acetylenedicarboxylate + H2O | cytoplasm | - | WP_020804192.1 | -
Lactaldehyde Dehydrogenase | H2O + (S)-lactaldehyde + NAD+ -> 2 H+ + L-lactate + NADH | cytoplasm | 1.2.1.22 | HK52_RS10840 or HK52_RS18915 | -
S lactate acetaldehyde lyase formate forming | L-lactate -> Acetaldehyde + Formate | cytoplasm | - | HK52_RS00950 or HK52_RS03810 | -
L-Lactate dehydrogenase, irreversible | 2 Ferricytochrome c + L-lactate -> 2 Ferrocytochrome C + 2 H+ + Pyruvate | cytoplasm | - | HK52_RS03430 or HK52_RS04385 or HK52_RS00490 or WP_002904491.1 | -
L-Lactate dehydrogenase (ubiquinone) | L-lactate + Ubiquinone-8 -> Pyruvate + Ubiquinol-8 | cytoplasm | 1.1.2.3 | HK52_RS00490 or HK52_RS04385 or HK52_RS03430 or WP_002904491.1 | -
L-Lactate dehydrogenase (menaquinone) | L-lactate + Menaquinone 8 -> Menaquinol 8 + Pyruvate | cytoplasm | 1.1.2.3 | HK52_RS04385 or HK52_RS00490 or HK52_RS03430 or WP_002904491.1 | -
Lactaldehyde reductase (glycolaldehyde) | glycolaldehyde + H+ + NADH <-> 1,2-Ethanediol + NAD+ | cytoplasm | - | WP_002882871.1 or HK52_RS15990 or WP_020804179.1 | -
Malic Enzyme (NADP) | L-malate + NADP+ -> CO2 + NADPH + Pyruvate | cytoplasm | 1.1.1.40 | HK52_RS20225 | -
phosphoenolpyruvate carboxylase | CO2 + H2O + Phosphoenolpyruvate -> H+ + Oxaloacetate + phosphate | cytoplasm | 4.1.1.31 | WP_004181636.1 or HK52_RS11030 | -

Genes: WP_020803841.1, HK52_RS03025, HK52_RS21750, WP_004174747.1, WP_004151779.1, HK52_RS22685, WP_029497404.1, WP_004174893.1, HK52_RS06225, WP_004224547.1, WP_002901243.1, WP_016946081.1, HK52_RS12870, WP_004215154.1, HK52_RS20265, HK52_RS10215, HK52_RS12965, WP_004173858.1, WP_020804271.1, HK52_RS05010, WP_002913195.1, HK52_RS13090, WP_004185484.1, HK52_RS14535, WP_020804192.1, HK52_RS03820, HK52_RS00855, HK52_RS05650, WP_020804867.1, HK52_RS09605, HK52_RS24190, HK52_RS24185, WP_004177639.1, HK52_RS03450, WP_004151585.1, WP_020804114.1, WP_020804016.1, WP_004179774.1, HK52_RS26970, HK52_RS09150, WP_032410837.1, WP_020804163.1, HK52_RS06650, HK52_RS17160, HK52_RS22000, WP_020803713.1, HK52_RS23630, HK52_RS23590, HK52_RS23595, HK52_RS23600, HK52_RS14935, WP_002912827.1, HK52_RS19180, WP_020804770.1, HK52_RS07650, WP_020803590.1, HK52_RS25415, HK52_RS00950, HK52_RS03810, HK52_RS10840, HK52_RS18915, WP_002882871.1, HK52_RS15990, WP_020804179.1, WP_002907764.1, HK52_RS09270, HK52_RS03430, HK52_RS04385, HK52_RS00490, WP_002904491.1, HK52_RS20225, WP_002898432.1, HK52_RS04690, HK52_RS05005, HK52_RS11455, HK52_RS19715, HK52_RS11460, HK52_RS06060, HK52_RS19195, HK52_RS18365, WP_004181636.1, HK52_RS11030, WP_004149263.1, WP_002913196.1, HK52_RS13085, HK52_RS07735, WP_004176700.1